Path2Models BMID000000141235: Amino sugar and nucleotide sugar metabolism
Organism: Trichodesmium erythraeum (strain IMS101)
38 reactions and 60 genes.
The model assigns no subsystems; reactions are grouped by the KEGG pathway of their KEGG reaction, so a group may be only a fragment of its pathway. Arrows are two-way because the pipeline did not curate directions.

1. GDP-L-fucose:NADP+ 4-oxidoreductase (3,5-epimerizing) (MNXR2597_i), EC 1.1.1.271
   H(+) + GDP-4-dehydro-6-deoxy-alpha-D-mannose(2-) + NADPH <-> GDP-beta-L-fucose(2-) + NADP(+)  (intracellular)
   Genes: Tery_0491
   KEGG R05692

2. UDP-N-acetylmuramate:NADP+ oxidoreductase (MNXR55988_i), EC 1.1.1.158
   H(+) + UDP-N-acetyl-3-O-(1-carboxylatovinyl)-alpha-D-glucosamine + NADPH <-> NADP(+) + UDP-N-acetyl-alpha-D-muramate  (intracellular)
   Genes: Tery_4028 or MetaCyc_GJDR_4070_MONOMER
   KEGG R03192

3. CDP-4-dehydro-3,6-dideoxy-D-glucose:NADP+ 3-oxydoreductase (MNXR15327_i), EC 1.17.1.1
   H(+) + CDP-4-dehydro-6-deoxy-D-glucose(2-) + NADPH <-> CDP-4-dehydro-3,6-dideoxy-D-glucose(2-) + H2O + NADP(+)  (intracellular)
   Genes: Tery_2261
   KEGG R03392

4. CDP-4-dehydro-3,6-dideoxy-D-glucose:NAD+ 3-oxydoreductase (MNXR15326_i), EC 1.17.1.1
   H(+) + NADH(2-) + CDP-4-dehydro-6-deoxy-D-glucose(2-) <-> CDP-4-dehydro-3,6-dideoxy-D-glucose(2-) + H2O + NAD(+)  (intracellular)
   Genes: Tery_2261
   KEGG R03391

5. UDP-glucose:NAD+ 6-oxidoreductase (MNXR24865_i), EC 1.1.1.22
   H2O + UDP-D-glucose(2-) + 2 NAD(+) <-> 3 H(+) + 2 NADH(2-) + UDP-alpha-D-glucuronate(3-)  (intracellular)
   Genes: Tery_2477 or MetaCyc_GJDR_2289_MONOMER or MetaCyc_GJDR_2501_MONOMER
   KEGG R00286

6. GDP-D-mannose:NAD+ 6-oxidoreductase (MNXR6837_i), EC 1.1.1.132
   H2O + 2 NAD(+) + GDP-alpha-D-mannose <-> 3 H(+) + 2 NADH(2-) + GDP-D-mannuronate  (intracellular)
   Genes: Tery_2263 or MetaCyc_GJDR_2289_MONOMER or MetaCyc_GJDR_2285_MONOMER
   KEGG R00880

7. UDP-N-acetylmuramate:NADP+ oxidoreductase (MNXR56251_i), EC 1.1.1.158
   H(+) + NADH(2-) + UDP-N-acetyl-3-O-(1-carboxylatovinyl)-alpha-D-glucosamine <-> UDP-N-acetyl-alpha-D-muramate + NAD(+)  (intracellular)
   Genes: Tery_4028
   KEGG R03191

8. R06894 (MNXR60312_i), EC 1.1.1.-
   H2O + 2 NAD(+) + UDP-N-acetyl-alpha-D-galactosamine <-> 2 H(+) + H(+) + 2 NADH(2-) + UDP-N-2-acetamido-2-deoxy-alpha-D-glucuronate  (intracellular)
   Genes: Tery_2267
   KEGG R06894

9. GDP-mannose 4,6-hydro-lyase (GDP-4-dehydro-6-deoxy-D-mannose-forming) (MNXR2783_i), EC 4.2.1.47
   H2O + GDP-4-dehydro-6-deoxy-alpha-D-mannose(2-) <-> GDP-alpha-D-mannose  (intracellular)
   Genes: Tery_0490 or Tery_2945 or MetaCyc_GJDR_495_MONOMER
   KEGG R00888

10. GTP:alpha-D-mannose-1-phosphate guanylyltransferase (MNXR3412_i), EC 2.7.7.13
   H(+) + GTP + alpha-D-mannose 1-phosphate(2-) <-> diphosphate(3-) + GDP-alpha-D-mannose  (intracellular)
   Genes: Tery_1143 or Tery_1856 or Tery_3188 or MetaCyc_GJDR_1868_MONOMER
   KEGG R00885

11. GDP:D-mannose-1-phosphate guanylyltransferase (MNXR55693_i), EC 2.7.7.22
   H(+) + GDP-alpha-D-mannose + phosphate <-> H(+) + GDP(2-) + alpha-D-mannose 1-phosphate(2-)  (intracellular)
   Genes: Tery_1143 or Tery_1856 or Tery_3188 or MetaCyc_GJDR_1868_MONOMER
   KEGG R00883

12. D-mannose 6-phosphate 1,6-phosphomutase (MNXR4351_i), EC 5.4.2.8
   alpha-D-mannose 1-phosphate(2-) <-> D-mannopyranose 6-phosphate(2-)  (intracellular)
   Genes: Tery_3188 or MetaCyc_GJDR_1102_MONOMER
   KEGG R01818

13. D-mannose-6-phosphate aldose-ketose-isomerase (MNXR35641_i), EC 5.3.1.8
   beta-D-fructofuranose 6-phosphate(2-) <-> D-mannopyranose 6-phosphate(2-)  (intracellular)
   Genes: Tery_0471 or MetaCyc_GJDR_4807_MONOMER or MetaCyc_GJDR_476_MONOMER
   KEGG R00772, R01819

14. UTP:alpha-D-glucose-1-phosphate uridylyltransferase (MNXR37123_i), EC 2.7.7.9
   H(+) + diphosphate(3-) + UDP-D-glucose(2-) <-> H(+) + UTP (3-) + alpha-D-glucose 1-phosphate(2-)  (intracellular)
   Genes: Tery_2112 or MetaCyc_GJDR_2132_MONOMER
   KEGG R00289

15. alpha-D-Glucose 1-phosphate 1,6-phosphomutase (MNXR34277_i), EC 5.4.2.10, 5.4.2.2, 5.4.2.5, 5.4.2.6, 5.4.2.8
   alpha-D-glucose 6-phosphate(2-) <-> alpha-D-glucose 1-phosphate(2-)  (intracellular)
   Genes: Tery_1084 or MetaCyc_GJDR_977_MONOMER or MetaCyc_GJDR_1091_MONOMER
   KEGG R00959

16. CTP:alpha-D-glucose-1-phosphate cytidylyltransferase (MNXR33817_i), EC 2.7.7.33
   H(+) + diphosphate(3-) + CDP-D-glucose(2-) <-> H(+) + CTP(3-) + alpha-D-glucose 1-phosphate(2-)  (intracellular)
   Genes: Tery_2260 or MetaCyc_GJDR_2282_MONOMER
   KEGG R00956

17. ATP:alpha-D-glucose-1-phosphate adenylyltransferase (MNXR33815_i), EC 2.7.7.27
   H(+) + ATP + alpha-D-glucose 1-phosphate(2-) <-> diphosphate(3-) + ADP-D-glucose  (intracellular)
   Genes: Tery_4395 or MetaCyc_GJDR_4441_MONOMER
   KEGG R00948

18. UTP:N-acetyl-alpha-D-glucosamine-1-phosphate uridylyltransferase (MNXR5200_i), EC 2.7.7.23
   H(+) + diphosphate(3-) + UDP-N-acetyl-alpha-D-glucosamine(2-) <-> H(+) + UTP (3-) + N-acetyl-alpha-D-glucosamine 1-phosphate(2-)  (intracellular)
   Genes: Tery_0560 or MetaCyc_GJDR_566_MONOMER
   KEGG R00416

19. Acetyl-CoA:D-glucosamine-1-phosphate N-acetyltransferase (MNXR2417_i), EC 2.3.1.157
   H(+) + CoA + N-acetyl-alpha-D-glucosamine 1-phosphate(2-) <-> acetyl-CoA(4-) + alpha-D-glucosamine 1-phosphate(1-)  (intracellular)
   Genes: Tery_0560 or MetaCyc_GJDR_566_MONOMER
   KEGG R05332

20. acetyl-CoA:D-glucosamine-6-phosphate N-acetyltransferase (MNXR375_i), EC 2.3.1.4
   H(+) + CoA + N-acetyl-D-glucosamine 6-phosphate <-> acetyl-CoA(4-) + 2-ammonio-2-deoxy-D-glucopyranose 6-phosphate(1-)  (intracellular)
   Genes: Tery_4474
   KEGG R02058

21. L-glutamine:D-fructose-6-phosphate isomerase (deaminating) (MNXR37162_i), EC 2.6.1.16
   L-glutamine zwitterion + beta-D-fructofuranose 6-phosphate(2-) <-> 2-ammonio-2-deoxy-D-glucopyranose 6-phosphate(1-) + L-glutamate  (intracellular)
   Genes: Tery_0455 or Tery_2627 or MetaCyc_GJDR_460_MONOMER
   KEGG R00768

22. D-glucosamine-6-phosphate aminohydrolase (ketol isomerizing) (MNXR37125_i), EC 3.5.99.6
   H2O + 2-ammonio-2-deoxy-D-glucopyranose 6-phosphate(1-) <-> NH4(+) + beta-D-fructofuranose 6-phosphate(2-)  (intracellular)
   Genes: Tery_2627 or Tery_0455 or MetaCyc_GJDR_2650_MONOMER
   KEGG R00765

23. alpha-D-Glucose 6-phosphate ketol-isomerase (MNXR35757_i), EC 5.3.1.9
   beta-D-fructofuranose 6-phosphate(2-) <-> alpha-D-glucose 6-phosphate(2-)  (intracellular)
   Genes: Tery_4024 or MetaCyc_GJDR_4066_MONOMER
   KEGG R02740

24. ATP:alpha-D-glucose 6-phosphotransferase (MNXR14890_i), EC 2.7.1.1, 2.7.1.2
   H(+) + alpha-D-glucose 6-phosphate(2-) + ADP <-> ATP + alpha-D-glucose  (intracellular)
   Genes: Tery_0774 or Tery_2875
   KEGG R01786

25. Polyphosphate:D-glucose 6-phosphotransferase (MNXR14977_i), EC 2.7.1.63
   an oligophosphate + alpha-D-glucose <-> an oligophosphate + alpha-D-glucose 6-phosphate(2-)  (intracellular)
   Genes: Tery_0774 or Tery_2875
   KEGG R02189

26. ATP:D-fructose 6-phosphotransferase (MNXR35952_i), EC 2.7.1.1, 2.7.1.4
   H(+) + ADP + beta-D-fructofuranose 6-phosphate(2-) <-> beta-D-fructofuranose + ATP  (intracellular)
   Genes: Tery_2734
   KEGG R00760, R00867

27. N-Acetyl-D-glucosamine-6-phosphate amidohydrolase (MNXR542_i), EC 3.5.1.25
   H2O + N-acetyl-D-glucosamine 6-phosphate <-> acetate + 2-ammonio-2-deoxy-D-glucopyranose 6-phosphate(1-)  (intracellular)
   Genes: Tery_4474 or MetaCyc_GJDR_4520_MONOMER
   KEGG R02059

28. D-Glucosamine 1-phosphate 1,6-phosphomutase (MNXR4183_i), EC 5.4.2.10, 5.4.2.2
   alpha-D-glucosamine 1-phosphate(1-) <-> 2-ammonio-2-deoxy-D-glucopyranose 6-phosphate(1-)  (intracellular)
   Genes: Tery_1095 or MetaCyc_GJDR_1102_MONOMER
   KEGG R02060

29. UDP-glucose:alpha-D-galactose-1-phosphate uridylyltransferase (MNXR56013_i), EC 2.7.7.12
   alpha-D-galactose 1-phosphate(2-) + UDP-D-glucose(2-) <-> alpha-D-glucose 1-phosphate(2-) + UDP-alpha-D-galactose  (intracellular)
   KEGG R00955

30. UDP-glucose 4-epimerase (MNXR55998_i), EC 5.1.3.2
   UDP-D-glucose(2-) <-> UDP-alpha-D-galactose  (intracellular)
   Genes: Tery_2514 or Tery_4279 or MetaCyc_GJDR_4324_MONOMER
   KEGG R00291

31. UDP-N-acetyl-D-glucosamine 2-epimerase (MNXR55977_i), EC 3.2.1.-, 3.2.1.183, 5.1.3.14
   H2O + UDP-N-acetyl-alpha-D-glucosamine(2-) <-> H(+) + UDP + N-acetyl-alpha-D-mannosamine  (intracellular)
   Genes: Tery_2401
   KEGG R00414

32. ATP:N-acyl-D-mannosamine 6-phosphotransferase (MNXR55039_i), EC 2.7.1.59, 2.7.1.60
   H(+) + N-acetyl-D-mannosamine-6-phosphate + ADP <-> ATP + N-acetyl-alpha-D-mannosamine  (intracellular)
   Genes: MetaCyc_GJDR_2900_MONOMER
   KEGG R02705

33. UDP-6-sulfo-6-deoxyglucose sulfohydrolase (MNXR56706_i), EC 3.13.1.1
   H2O + UDP-alpha-D-6-sulfoquinovose <-> UDP-D-glucose(2-) + HSO(3)(-)  (intracellular)
   Genes: Tery_0398 or MetaCyc_GJDR_403_MONOMER
   KEGG R05775

34. UDP-N-acetyl-D-glucosamine 2-epimerase (MNXR55976_i), EC 5.1.3.14
   UDP-N-acetyl-alpha-D-glucosamine(2-) <-> UDP-N-acetyl-alpha-D-mannosamine  (intracellular)
   Genes: Tery_2401 or MetaCyc_GJDR_2423_MONOMER
   KEGG R00420

35. Phosphoenolpyruvate:UDP-N-acetyl-D-glucosamine 1-carboxyvinyl-transferase (MNXR55980_i), EC 2.5.1.7
   UDP-N-acetyl-alpha-D-glucosamine(2-) + phosphoenolpyruvate <-> UDP-N-acetyl-3-O-(1-carboxylatovinyl)-alpha-D-glucosamine + phosphate  (intracellular)
   Genes: Tery_3177 or MetaCyc_GJDR_3208_MONOMER
   KEGG R00660

36. N-Acetyl-D-glucosamine 6-phosphate 2-epimerase (MNXR55038_i), EC 5.1.3.9
   N-acetyl-D-glucosamine 6-phosphate <-> N-acetyl-D-mannosamine-6-phosphate  (intracellular)
   Genes: Tery_1417 or MetaCyc_GJDR_1425_MONOMER
   KEGG R02087

37. N-acetylmuramate 6-phosphate hydro-lyase (N-acetyl-D-glucosamine 6-phosphate forming) (MNXR393_i), EC 4.2.1.126
   (R)-lactate + N-acetyl-D-glucosamine 6-phosphate <-> N-acetyl-beta-muramate 6-phosphate + H2O  (intracellular)
   Genes: Tery_0340 or MetaCyc_GJDR_344_MONOMER
   KEGG R08555

38. chitobiose N-acetylglucosaminohydrolase (MNXR5635_i), EC 3.2.1.52
   N,N'-diacetylchitobiose + H2O <-> 2 N-acetyl-D-glucosamine  (intracellular)
   Genes: Tery_3725 or MetaCyc_GJDR_3762_MONOMER
   KEGG R00022, R06141